Organism: Rattus norvegicus
Category: Metabolic

Description
A triglyceride (TG, triacylglycerol, TAG, or triacylglyceride) is an ester derived from glycerol and three fatty acids. Triglycerides are the main constituents of body fat in humans and other animals, as well as vegetable fat. They are also present in the blood to enable the bidirectional transference of adipose fat and blood glucose from the liver, and are a major component of human skin oils (Wikipedia). De novo biosynthesis of triglycerides is also known as the phosphatidic acid pathway, and it is mainly associated with the liver and adipose tissue. All membrane-localized enzymes are coloured dark green in the image. First, dihydroxyacetone phosphate (or glycerone phosphate) from glycolysis is used by the cytosolic enzyme glycerol-3-phosphate dehydrogenase [NAD(+)] to synthesize sn-glycerol 3-phosphate. Second, the mitochondrial outer membrane enzyme glycerol-3-phosphate acyltransferase esterifies an acyl-group to the sn-1 position of sn-glycerol 3-phosphate to form 1-acyl-sn-glycerol 3-phosphate (lysophosphatidic acid or LPA). The next three steps are localized to the endoplasmic reticulum membrane. The enzyme 1-acyl-sn-glycerol-3-phosphate acyltransferase converts LPA into phosphatidic acid (1,2-diacyl-sn-glycerol 3-phosphate) by esterifying an acyl-group to the sn-2 position of the glycerol backbone. Next, magnesium-dependent phosphatidate phosphatase catalyzes the conversion of phosphatidic acid into diacylglycerol. Last, the enzyme diacylglycerol O-acyltransferase synthesizes triacylglycerol from diacylglycerol and a fatty acyl-CoA.

Reactions and transport
1. NADH + Dihydroxyacetone phosphate + Hydrogen Ion => NAD + Glycerol 3-phosphate; enzyme: Glycerol-3-phosphate dehydrogenase [NAD(+)], cytoplasmic (Gpd1l)
2. Isoeicosanoyl-CoA + Glycerol 3-phosphate => Coenzyme A + LPA(i-20:0/0:0); enzyme: Glycerol-3-phosphate acyltransferase 2, mitochondrial (Gpat2)
3. Transport: LPA(i-20:0/0:0) [Mitochondrial Outer Membrane] => LPA(i-20:0/0:0) [Endoplasmic Reticulum Membrane]
4. LPA(i-20:0/0:0) + Isohexadecanoyl-CoA => Coenzyme A + PA(i-20:0/i-16:0); enzyme: 1-acylglycerol-3-phosphate O-acyltransferase 1
5. Water + PA(i-20:0/i-16:0) => DG(i-20:0/i-16:0/0:0) + Phosphate; enzyme: Lipin 2
6. DG(i-20:0/i-16:0/0:0) + Isohexadecanoyl-CoA => Coenzyme A + TG(i-20:0/i-16:0/i-16:0); enzyme: Diacylglycerol O-acyltransferase (Dgat1)

Linked pathways
Glycolysis via Dihydroxyacetone phosphate

Proteins
Glycerol-3-phosphate dehydrogenase [NAD(+)] (Gpd1l, D3ZAP9); Glycerol-3-phosphate acyltransferase 2, mitochondrial (Gpat2, D3ZI76); 1-acylglycerol-3-phosphate O-acyltransferase 1; Lipin 2; Diacylglycerol O-acyltransferase 1 (Dgat1, Q9ERM3)

Metabolites
Coenzyme A; DG(i-20:0/i-16:0/0:0); Dihydroxyacetone phosphate; Glycerol 3-phosphate; Hydrogen Ion; Isoeicosanoyl-CoA; Isohexadecanoyl-CoA; LPA(i-20:0/0:0); NAD; NADH; PA(i-20:0/i-16:0); Phosphate; TG(i-20:0/i-16:0/i-16:0); Water

Pathway: De Novo Triacylglycerol Biosynthesis TG(i-20:0/i-16:0/i-16:0) (SMP0107524, PW108565)